Pathway: Carbapenem biosynthesis - Salmonella enterica subsp. enterica serovar Typhimurium 138736
KEGG pathway seni00332
Organism: Salmonella enterica subsp. enterica serovar Typhimurium 138736 (Prokaryotes > Bacteria > Enterobacteria > Salmonella)
Genes are placed on KEGG's reference pathway by orthology. The organism may not use every step.
Class: Metabolism > Biosynthesis of other secondary metabolites

## Reactions
- L-Glutamate => L-Glutamyl 5-phosphate. ATP + L-Glutamate <=> ADP + L-Glutamyl 5-phosphate (R00239, EC 2.7.2.11). Catalysed by glutamate 5-kinase: CY43_01625.
- L-Glutamyl 5-phosphate => L-Glutamate 5-semialdehyde. L-Glutamate 5-semialdehyde + Orthophosphate + NADP+ <=> L-Glutamyl 5-phosphate + NADPH + H+ (R03313, EC 1.2.1.41). Catalysed by glutamate-5-semialdehyde dehydrogenase: CY43_01630.
